Pathway: Biosynthesis of secondary metabolites - Borrelia sp. HM
KEGG pathway boq01110
Organism: Borrelia sp. HM (Prokaryotes > Bacteria > Spirochaetota > Borrelia)
The steps and any description are KEGG's general ones. This genome's genes are matched to them by orthology.
Class: Pathway map

C5 isoprenoid biosynthesis, mevalonate pathway (module M00095, partly present):
1. Acetyl-CoA <=> Acetoacetyl-CoA. 2 Acetyl-CoA <=> CoA + Acetoacetyl-CoA (R00238, EC 2.3.1.9). Catalysed by acetyl-CoA C-acetyltransferase: BKFM_00114.
2. Acetoacetyl-CoA + Acetyl-CoA <=> (S)-3-Hydroxy-3-methylglutaryl-CoA. (S)-3-Hydroxy-3-methylglutaryl-CoA + CoA <=> Acetyl-CoA + H2O + Acetoacetyl-CoA (R01978, EC 2.3.3.10). Catalysed by hydroxymethylglutaryl-CoA synthase: mvaS (BKFM_00682).
3. (S)-3-Hydroxy-3-methylglutaryl-CoA <=> (R)-Mevalonate. Reaction R02082. No gene is listed for this step.
4. (R)-Mevalonate <=> (R)-5-Phosphomevalonate. ATP + (R)-Mevalonate <=> ADP + (R)-5-Phosphomevalonate (R02245, EC 2.7.1.36). Catalysed by mevalonate kinase: galK (BKFM_00687).
5. (R)-5-Phosphomevalonate <=> (R)-5-Diphosphomevalonate. ATP + (R)-5-Phosphomevalonate <=> ADP + (R)-5-Diphosphomevalonate (R03245, EC 2.7.4.2). Catalysed by phosphomevalonate kinase: BKFM_00686.
6. (R)-5-Diphosphomevalonate <=> Isopentenyl diphosphate. ATP + (R)-5-Diphosphomevalonate <=> ADP + Orthophosphate + Isopentenyl diphosphate + CO2 (R01121, EC 4.1.1.33). Catalysed by diphosphomevalonate decarboxylase: mvaD (BKFM_00685).
7. Isopentenyl diphosphate <=> Dimethylallyl diphosphate (R01123, EC 5.3.3.2). Catalysed by isopentenyl-diphosphate Delta-isomerase: fni (BKFM_00683).

Further reactions:
- (S)-3-Hydroxy-3-methylglutaryl-CoA <=> (R)-Mevalonate. (R)-Mevalonate + CoA + 2 NAD+ <=> (S)-3-Hydroxy-3-methylglutaryl-CoA + 2 NADH + 2 H+ (R02081, EC 1.1.1.88). Catalysed by hydroxymethylglutaryl-CoA reductase: mvaA (BKFM_00684).
- L-Glutamate <=> L-Glutamyl-tRNA(Glu). tRNA(Glu) + L-Glutamate + ATP <=> L-Glutamyl-tRNA(Glu) + Diphosphate + AMP (R05578, EC 6.1.1.17). Catalysed by glutamyl-tRNA synthetase: gltX (BKFM_00370).
- 2-Phosphoglycolate <=> Glycolate. 2-Phosphoglycolate + H2O <=> Glycolate + Orthophosphate (R01334, EC 3.1.3.18). Catalysed by phosphoglycolate phosphatase: gph (BKFM_00675).
- Glycine <=> L-Serine. 5,10-Methylenetetrahydrofolate + Glycine + H2O <=> Tetrahydrofolate + L-Serine (R00945, EC 2.1.2.1). Catalysed by glycine hydroxymethyltransferase: glyA (BKFM_00596).
- D-Fructose 6-phosphate <=> D-Mannose 6-phosphate. D-Mannose 6-phosphate <=> D-Fructose 6-phosphate (R00772, EC 5.3.1.8). Catalysed by mannose-6-phosphate isomerase: manA (BKFM_00403).
- D-Mannose 6-phosphate <=> D-Mannose 1-phosphate (R01818, EC 5.4.2.8). Catalysed by phosphomannomutase: manB (BKFM_00840).
- Anthraniloyl-CoA <=> 2-Methylquinolin-4-ol. Anthraniloyl-CoA + 2 Malonyl-CoA <=> 2-Methylquinolin-4-ol + 3 CO2 + 3 CoA (R12049, EC 2.3.1.-). Catalysed by acyl carrier protein: acpP (BKFM_00704).
- L-Methionine <=> S-Adenosyl-L-methionine. Orthophosphate + Diphosphate + S-Adenosyl-L-methionine <=> ATP + L-Methionine + H2O (R00177, EC 2.5.1.6). Catalysed by S-adenosylmethionine synthetase: metK (BKFM_00374).
- Carbamoyl phosphate <=> L-Citrulline. Carbamoyl phosphate + L-Ornithine <=> Orthophosphate + L-Citrulline (R01398, EC 2.1.3.3). Catalysed by ornithine carbamoyltransferase: argF (BKFM_00846).
- trans,trans-Farnesyl diphosphate <=> di-trans,poly-cis-Undecaprenyl diphosphate. trans,trans-Farnesyl diphosphate + 8 Isopentenyl diphosphate <=> di-trans,poly-cis-Undecaprenyl diphosphate + 8 Diphosphate (R06447, EC 2.5.1.31). Catalysed by undecaprenyl diphosphate synthase: uppS (BKFM_00125).
- trans,trans-Farnesyl diphosphate <=> all-trans-Octaprenyl diphosphate. trans,trans-Farnesyl diphosphate + 5 Isopentenyl diphosphate <=> all-trans-Octaprenyl diphosphate + 5 Diphosphate (R09248, EC 2.5.1.90). Catalysed by octaprenyl-diphosphate synthase: BKFM_00318.
- Pyruvate <=> Phosphoenolpyruvate. ATP + Pyruvate <=> ADP + Phosphoenolpyruvate (R00200, EC 2.7.1.40). Catalysed by pyruvate kinase: pyk (BKFM_00348).
- Dimethylallyl diphosphate <=> tRNA containing 6-isopentenyladenosine. Dimethylallyl diphosphate + tRNA adenine <=> Diphosphate + tRNA containing 6-isopentenyladenosine (R01122, EC 2.5.1.75). Catalysed by tRNA dimethylallyltransferase: miaA (BKFM_00825).
- 3-Phospho-D-glycerate <=> 3-Phospho-D-glyceroyl phosphate. ATP + 3-Phospho-D-glycerate <=> ADP + 3-Phospho-D-glyceroyl phosphate (R01512, EC 2.7.2.3). Catalysed by phosphoglycerate kinase: pgk (BKFM_00062).
- 2-Phospho-D-glycerate <=> Phosphoenolpyruvate. 2-Phospho-D-glycerate <=> Phosphoenolpyruvate + H2O (R00658, EC 4.2.1.11). Catalysed by enolase 1/2/3: eno (BKFM_00337).
- 2-Phospho-D-glycerate <=> 3-Phospho-D-glycerate (R01518, EC 5.4.2.11). Catalysed by 2,3-bisphosphoglycerate-dependent phosphoglycerate mutase: gpmA (BKFM_00657).
- Ammonia <=> Carbamoyl phosphate. ATP + Ammonia + HCO3- <=> ADP + Carbamoyl phosphate + H2O (R00150, EC 2.7.2.2). Catalysed by carbamate kinase: arcC1 (BKFM_00848).
- ATP + Glycerol <=> ADP + sn-Glycerol 3-phosphate (R00847, EC 2.7.1.30). Catalysed by glycerol kinase: glpK (BKFM_00242).
- Phosphatidate <=> CDP-diacylglycerol. CTP + Phosphatidate <=> Diphosphate + CDP-diacylglycerol (R01799, EC 2.7.7.41). Catalysed by phosphatidate cytidylyltransferase: cdsA (BKFM_00124).
- CDP-diacylglycerol <=> Phosphatidylcholine. CDP-diacylglycerol + Choline <=> CMP + Phosphatidylcholine (R05794, EC 2.7.8.24). Catalysed by phosphatidylcholine synthase: pcs (BKFM_00251).
- Phosphatidate <=> 1-Acyl-sn-glycerol 3-phosphate. Phosphatidate + CoA <=> 1-Acyl-sn-glycerol 3-phosphate + Acyl-CoA (R02241, EC 2.3.1.51). Catalysed by 1-acyl-sn-glycerol-3-phosphate acyltransferase: plsC (BKFM_00045).
- ADP <=> ATP. ATP + NDP <=> ADP + Nucleoside triphosphate (R00331, EC 2.7.4.6). Catalysed by nucleoside-diphosphate kinase: ndk (BKFM_00465).
- sn-Glycerol 3-phosphate <=> Glycerone phosphate. sn-Glycerol 3-phosphate + NAD+ <=> Glycerone phosphate + NADH + H+ (R00842, EC 1.1.1.94). Catalysed by glycerol-3-phosphate dehydrogenase (NAD(P)+): gpsA (BKFM_00365).
- sn-Glycerol 3-phosphate <=> Glycerone phosphate. sn-Glycerol 3-phosphate + NADP+ <=> Glycerone phosphate + NADPH + H+ (R00844, EC 1.1.1.94). Catalysed by glycerol-3-phosphate dehydrogenase (NAD(P)+): gpsA.
- sn-Glycerol 3-phosphate <=> Glycerone phosphate. sn-Glycerol 3-phosphate + FAD <=> Glycerone phosphate + FADH2 (R00848, EC 1.1.5.3). Catalysed by glycerol-3-phosphate dehydrogenase: glpA (BKFM_00245).
- sn-Glycerol 3-phosphate <=> 1-Acyl-sn-glycerol 3-phosphate. sn-Glycerol 3-phosphate + Acyl-CoA <=> 1-Acyl-sn-glycerol 3-phosphate + CoA (R00851, EC 2.3.1.15). Catalysed by glycerol-3-phosphate O-acyltransferase: BKFM_00329.
- D-Fructose 6-phosphate <=> D-Fructose 1,6-bisphosphate. ATP + D-Fructose 6-phosphate <=> ADP + D-Fructose 1,6-bisphosphate (R00756, EC 2.7.1.11). Catalysed by 6-phosphofructokinase 1: pfkA (BKFM_00728).
- D-Fructose 1,6-bisphosphate <=> Glycerone phosphate + D-Glyceraldehyde 3-phosphate (R01068, EC 4.1.2.13). Catalysed by fructose-bisphosphate aldolase, class II: fba (BKFM_00443).
- D-Glyceraldehyde 3-phosphate <=> Glycerone phosphate (R01015, EC 5.3.1.1). Catalysed by triosephosphate isomerase (TIM): tpiA (BKFM_00061).
- D-Glyceraldehyde 3-phosphate <=> 3-Phospho-D-glyceroyl phosphate. D-Glyceraldehyde 3-phosphate + Orthophosphate + NAD+ <=> 3-Phospho-D-glyceroyl phosphate + NADH + H+ (R01061, EC 1.2.1.12). Catalysed by glyceraldehyde 3-phosphate dehydrogenase (phosphorylating): gap (BKFM_00063).
- D-Ribose 5-phosphate <=> 5-Phospho-alpha-D-ribose 1-diphosphate. ATP + D-Ribose 5-phosphate <=> AMP + 5-Phospho-alpha-D-ribose 1-diphosphate (R01049, EC 2.7.6.1). Catalysed by ribose-phosphate pyrophosphokinase: prsA (BKFM_00544).
- D-Ribose 5-phosphate <=> D-Ribulose 5-phosphate (R01056, EC 5.3.1.6). Catalysed by ribose 5-phosphate isomerase A: rpiA (BKFM_00656).
- D-Fructose 6-phosphate <=> D-Fructose 1,6-bisphosphate. Diphosphate + D-Fructose 6-phosphate <=> Orthophosphate + D-Fructose 1,6-bisphosphate (R00764, EC 2.7.1.90). Catalysed by diphosphate-dependent phosphofructokinase: pfp (BKFM_00028).
- L-Arginine <=> L-Citrulline. L-Arginine + H2O <=> L-Citrulline + Ammonia (R00552, EC 3.5.3.6). Catalysed by arginine deiminase: arcA (BKFM_00845).
- D-Glucose 1-phosphate <=> alpha-D-Glucose 6-phosphate (R00959, EC 5.4.2.2). Catalysed by phosphoglucomutase: BKFM_00012.
- alpha-D-Glucose 6-phosphate <=> beta-D-Glucose 6-phosphate (R02739, EC 5.3.1.9). Catalysed by glucose-6-phosphate isomerase: pgi (BKFM_00731).
- beta-D-Glucose 6-phosphate <=> D-Glucono-1,5-lactone 6-phosphate. beta-D-Glucose 6-phosphate + NADP+ <=> D-Glucono-1,5-lactone 6-phosphate + NADPH + H+ (R02736, EC 1.1.1.363, 1.1.1.49). Catalysed by glucose-6-phosphate 1-dehydrogenase: zwf (BKFM_00635).
- D-Glucono-1,5-lactone 6-phosphate <=> 6-Phospho-D-gluconate. D-Glucono-1,5-lactone 6-phosphate + H2O <=> 6-Phospho-D-gluconate (R02035, EC 3.1.1.31). Catalysed by 6-phosphogluconolactonase: pgl (BKFM_00222).
- 6-Phospho-D-gluconate <=> D-Ribulose 5-phosphate. 6-Phospho-D-gluconate + NADP+ <=> D-Ribulose 5-phosphate + CO2 + NADPH + H+ (R01528, EC 1.1.1.44). Catalysed by 6-phosphogluconate dehydrogenase: gndA (BKFM_00561).
- 6-Phospho-D-gluconate <=> D-Ribulose 5-phosphate. 6-Phospho-D-gluconate + NAD+ <=> D-Ribulose 5-phosphate + CO2 + NADH + H+ (R10221, EC 1.1.1.343). Catalysed by 6-phosphogluconate dehydrogenase: gndA.
- beta-D-Glucose 6-phosphate <=> D-Glucono-1,5-lactone 6-phosphate. beta-D-Glucose 6-phosphate + NAD+ <=> D-Glucono-1,5-lactone 6-phosphate + NADH + H+ (R10907, EC 1.1.1.363). Catalysed by glucose-6-phosphate 1-dehydrogenase: zwf.
- alpha-D-Glucose 6-phosphate <=> beta-D-Fructose 6-phosphate (R02740, EC 5.3.1.9). Catalysed by glucose-6-phosphate isomerase: pgi.
- alpha-D-Glucose 6-phosphate <=> D-Fructose 6-phosphate (R13199, EC 5.3.1.9). Catalysed by glucose-6-phosphate isomerase: pgi.
- D-Glucose 1-phosphate <=> D-Glucose 6-phosphate (R08639, EC 5.4.2.2). Catalysed by phosphoglucomutase: BKFM_00012.
- D-Glucose 6-phosphate <=> D-Fructose 6-phosphate (R00771, EC 5.3.1.9). Catalysed by glucose-6-phosphate isomerase: pgi.
- Starch <=> D-Glucose 1-phosphate. Starch + Orthophosphate <=> Amylose + D-Glucose 1-phosphate (R02111, EC 2.4.1.1). Catalysed by 4-alpha-glucanotransferase: malQ (BKFM_00165).
- AMP <=> ADP. ATP + AMP <=> 2 ADP (R00127, EC 2.7.4.3). Catalysed by adenylate kinase: adk (BKFM_00412).
- Xanthosine 5'-phosphate <=> Xanthine. Xanthosine 5'-phosphate + Diphosphate <=> Xanthine + 5-Phospho-alpha-D-ribose 1-diphosphate (R02142, EC 2.4.2.8). Catalysed by hypoxanthine phosphoribosyltransferase: hpt (BKFM_00419).
- (S)-Lactate <=> Pyruvate. (S)-Lactate + NAD+ <=> Pyruvate + NADH + H+ (R00703, EC 1.1.1.27). Catalysed by L-lactate dehydrogenase: ldh (BKFM_00092).
- Apo-[acyl-carrier protein] <=> Acyl-carrier protein. CoA + Apo-[acyl-carrier protein] <=> Adenosine 3',5'-bisphosphate + Acyl-carrier protein (R01625, EC 2.7.8.7). Catalysed by holo-[acyl-carrier protein] synthase: acpS (BKFM_00018).
- 1-(5'-Phosphoribosyl)-5-amino-4-(N-succinocarboxamide)-imidazole <=> 1-(5'-Phosphoribosyl)-5-amino-4-imidazolecarboxamide. 1-(5'-Phosphoribosyl)-5-amino-4-(N-succinocarboxamide)-imidazole <=> Fumarate + 1-(5'-Phosphoribosyl)-5-amino-4-imidazolecarboxamide (R04559, EC 4.3.2.2). Catalysed by adenylosuccinate lyase: purB (BKFM_00421).
- UDP-glucose <=> D-Glucose 1-phosphate. UTP + D-Glucose 1-phosphate <=> Diphosphate + UDP-glucose (R00289, EC 2.7.7.9). Catalysed by UTP--glucose-1-phosphate uridylyltransferase: gtaB (BKFM_00206).
